Porphyrin and chlorophyll metabolism in an organism or community that the file does not name
Subsystem of Pseudomonas_E_qingdaonensis_S5_bc5_testmultiplegenomes (TheMEMOLab/SalmonMicrobialGenomeAtlas_SMGA), a genome-scale metabolic model of an organism or community that the file does not name. It holds 37 reactions and 46 genes.
The model file names no subsystems; reactions are grouped by the subsystem or pathway that their identifiers have in BiGG, VMH, KEGG or MetaCyc, so a group may be only a fragment of its pathway.

reaction | equation | compartment | EC | gene rule | PMID
5 aminolevulinate hydro lyase adding 5 aminolevulinate and cyclizing porphobilinogen forming | 2 5-Amino-4-oxopentanoate -> 2 H2O + H+ + Porphobilinogen | cytosol | 4.2.1.24 | Pseudomonas_E_qingdaonensis_S5_bc5__testmultiplegenomes.RAST.CDS.4948 | -
porphobilinogen 4 2 carboxyethyl 3 carboxymethylpyrrol 2 ylmethyltransferase hydrolysing | H2O + 4 Porphobilinogen -> 4 Ammonium + Hydroxymethylbilane | cytosol | 2.5.1.61, 4.3.1.8 | Pseudomonas_E_qingdaonensis_S5_bc5__testmultiplegenomes.RAST.CDS.4969 | -
Hydroxymethylbilane hydro lyasecyclizing | Hydroxymethylbilane <-> H2O + Uroporphyrinogen III | cytosol | 4.2.1.75 | Pseudomonas_E_qingdaonensis_S5_bc5__testmultiplegenomes.RAST.CDS.4968 | -
Uroporphyrinogen III carboxy lyase | 4 H+ + Uroporphyrinogen III -> 4 CO2 + Coproporphyrinogen III | cytosol | 4.1.1.37 | Pseudomonas_E_qingdaonensis_S5_bc5__testmultiplegenomes.RAST.CDS.4780 or Pseudomonas_E_qingdaonensis_S5_bc5__testmultiplegenomes.RAST.CDS.2573 or Pseudomonas_E_qingdaonensis_S5_bc5__testmultiplegenomes.RAST.CDS.2574 | -
Coproporphyrinogen oxygen oxidoreductasedecarboxylating | 2 H+ + O2 + Coproporphyrinogen III -> 2 H2O + 2 CO2 + Protoporphyrinogen IX | cytosol | 1.3.3.3 | Pseudomonas_E_qingdaonensis_S5_bc5__testmultiplegenomes.RAST.CDS.5324 or Pseudomonas_E_qingdaonensis_S5_bc5__testmultiplegenomes.RAST.CDS.5325 | -
coproporphyrinogen III S adenosyl L methionine oxidoreductasedecarboxylating | 2 S-Adenosyl-L-methionine + Coproporphyrinogen III -> 2 CO2 + 2 L-Methionine + Protoporphyrinogen IX + 2 5'-Deoxyadenosine | cytosol | 1.3.98.3, 1.3.99.22 | Pseudomonas_E_qingdaonensis_S5_bc5__testmultiplegenomes.RAST.CDS.1073 or Pseudomonas_E_qingdaonensis_S5_bc5__testmultiplegenomes.RAST.CDS.1072 | -
ATP cobIalamin Co beta adenosyltransferase | ATP + Cob(I)alamin -> Inorganic triphosphate + Adenosylcobalamin | cytosol | 2.5.1.17 | Pseudomonas_E_qingdaonensis_S5_bc5__testmultiplegenomes.RAST.CDS.3999 or Pseudomonas_E_qingdaonensis_S5_bc5__testmultiplegenomes.RAST.CDS.3592 | -
R05223 | N1-(alpha-D-ribosyl)-5,6-dimethylbenzimidazole + Adenosine-GDP-cobinamide <-> H+ + GMP + Adenosylcobalamin | cytosol | 2.7.8.26 | Pseudomonas_E_qingdaonensis_S5_bc5__testmultiplegenomes.RAST.CDS.3582 | -
S 4 Amino 5 oxopentanoate 4 5 aminomutase | 5-Amino-4-oxopentanoate <-> L-Glutamate 1-semialdehyde | cytosol | 5.4.3.8 | Pseudomonas_E_qingdaonensis_S5_bc5__testmultiplegenomes.RAST.CDS.4367 | -
S Adenosyl L methionine uroporphyrin III C methyltransferase | 2 H+ + Siroheme <-> Fe2+ + Sirohydrochlorin | cytosol | 4.99.1.4 | Pseudomonas_E_qingdaonensis_S5_bc5__testmultiplegenomes.RAST.CDS.2797 or Pseudomonas_E_qingdaonensis_S5_bc5__testmultiplegenomes.RAST.CDS.2798 | -
FeII oxygen oxidoreductase | 4 H+ + O2 + 4 Fe2+ -> 2 H2O + 4 Iron (Fe3+) | cytosol | 1.16.3.1 | Pseudomonas_E_qingdaonensis_S5_bc5__testmultiplegenomes.RAST.CDS.3753 or Pseudomonas_E_qingdaonensis_S5_bc5__testmultiplegenomes.RAST.CDS.4515 | -
protoheme ferro lyase protoporphyrin forming | Fe2+ + Protoporphyrin <-> 2 H+ + Protoheme | cytosol | 4.99.1.1 | Pseudomonas_E_qingdaonensis_S5_bc5__testmultiplegenomes.RAST.CDS.6256 | -
protoheme IX farnesyltransferase | H2O + Protoheme + Farnesyl diphosphate -> H+ + Diphosphate + Heme O | cytosol | 2.5.1.- | Pseudomonas_E_qingdaonensis_S5_bc5__testmultiplegenomes.RAST.CDS.25 or Pseudomonas_E_qingdaonensis_S5_bc5__testmultiplegenomes.RAST.CDS.5365 or Pseudomonas_E_qingdaonensis_S5_bc5__testmultiplegenomes.RAST.CDS.5366 | -
S Adenosyl L methionine uroporphyrin III C methyltransferase | NAD+ + Dihydrosirohydrochlorin <-> 2 H+ + NADH + Sirohydrochlorin | cytosol | 1.3.1.76 | Pseudomonas_E_qingdaonensis_S5_bc5__testmultiplegenomes.RAST.CDS.2798 or Pseudomonas_E_qingdaonensis_S5_bc5__testmultiplegenomes.RAST.CDS.2797 | -
S adenosyl L methionine precorrin 4 C20 methyltransferase | S-Adenosyl-L-methionine + Dihydrosirohydrochlorin <-> H+ + S-Adenosyl-L-homocysteine + Precorrin 3 A | cytosol | 2.1.1.130 | Pseudomonas_E_qingdaonensis_S5_bc5__testmultiplegenomes.RAST.CDS.5963 | -
S adenosyl L methionine precorrin 3B C17 methyltransferase | S-Adenosyl-L-methionine + Precorrin 3B <-> 2 H+ + S-Adenosyl-L-homocysteine + Precorrin 4 | cytosol | 2.1.1.131 | Pseudomonas_E_qingdaonensis_S5_bc5__testmultiplegenomes.RAST.CDS.5964 or Pseudomonas_E_qingdaonensis_S5_bc5__testmultiplegenomes.RAST.CDS.5965 | -
S adenosyl L methionine precorrin 4 C11 methyltransferase | S-Adenosyl-L-methionine + Precorrin 4 <-> H+ + S-Adenosyl-L-homocysteine + Precorrin 5 | cytosol | 2.1.1.133 | Pseudomonas_E_qingdaonensis_S5_bc5__testmultiplegenomes.RAST.CDS.2191 | -
R05219 | H2O + S-Adenosyl-L-methionine + Precorrin 5 <-> 2 H+ + S-Adenosyl-L-homocysteine + Acetate + Precorrin 6A | cytosol | 2.1.1.152 | Pseudomonas_E_qingdaonensis_S5_bc5__testmultiplegenomes.RAST.CDS.1557 or Pseudomonas_E_qingdaonensis_S5_bc5__testmultiplegenomes.RAST.CDS.1558 | -
S adenosyl L methionine cobalt precorrin 5B C1 methyltransferase | S-Adenosyl-L-methionine + copre5b <-> H+ + S-Adenosyl-L-homocysteine + Cobalt-precorrin 6 | cytosol | 2.1.1.195 | Pseudomonas_E_qingdaonensis_S5_bc5__testmultiplegenomes.RAST.CDS.5957 or Pseudomonas_E_qingdaonensis_S5_bc5__testmultiplegenomes.RAST.CDS.5958 | -
precorrin 6Y NADP plus oxidoreductase | NADP+ + Precorrin 6B <-> H+ + NADPH + Precorrin 6A | cytosol | 1.3.1.54 | Pseudomonas_E_qingdaonensis_S5_bc5__testmultiplegenomes.RAST.CDS.5956 | -
precorrin 3A NADH oxygen oxidoreductase 20 hydroxylating | 2 H+ + O2 + NADH + Precorrin 3 A -> H2O + NAD+ + Precorrin 3B | cytosol | 1.14.13.83 | Pseudomonas_E_qingdaonensis_S5_bc5__testmultiplegenomes.RAST.CDS.5961 | -
Nicotinate nucleotide dimethylbenzimidazole phospho D ribosyltransferase | Nicotinate D-ribonucleotide + 5,6-Dimethylbenzimidazole <-> H+ + Nicotinate + N1-(5-Phospho-alpha-D-ribosyl)-5,6-dimethylbenzimidazole | cytosol | 2.4.2.21 | Pseudomonas_E_qingdaonensis_S5_bc5__testmultiplegenomes.RAST.CDS.3583 | -
R04594 | H2O + N1-(5-Phospho-alpha-D-ribosyl)-5,6-dimethylbenzimidazole -> Phosphate + N1-(alpha-D-ribosyl)-5,6-dimethylbenzimidazole | cytosol | 3.1.3.73 | unknown gene | -
Uroporphyrinogen I carboxy lyase | 4 H+ + Uroporphyrinogen I(8-) -> 4 CO2 + Coproporphyrinogen I | cytosol | 4.1.1.37 | Pseudomonas_E_qingdaonensis_S5_bc5__testmultiplegenomes.RAST.CDS.4780 or Pseudomonas_E_qingdaonensis_S5_bc5__testmultiplegenomes.RAST.CDS.2573 or Pseudomonas_E_qingdaonensis_S5_bc5__testmultiplegenomes.RAST.CDS.2574 | -
S Adenosyl L methionine 1 precorrin 6Y C5 15 methyltransferase C 12 decarboxylating | 2 S-Adenosyl-L-methionine + Precorrin 6B -> 2 H+ + CO2 + 2 S-Adenosyl-L-homocysteine + Precorrin 8 | cytosol | 2.1.1.132 | Pseudomonas_E_qingdaonensis_S5_bc5__testmultiplegenomes.RAST.CDS.5960 or Pseudomonas_E_qingdaonensis_S5_bc5__testmultiplegenomes.RAST.CDS.5959 | -
Precorrin 8X 11 12 methylmutase | 3 H+ + Precorrin 8 <-> Hydrogenobyrinate | cytosol | 5.4.1.2, 5.4.99.61 | Pseudomonas_E_qingdaonensis_S5_bc5__testmultiplegenomes.RAST.CDS.5962 | -
ATP cobIyrinic acid a c diamide Cobeta adenosyltransferase | ATP + H+ + Cob(I)yrinate a,c diamide -> Inorganic triphosphate + Adenosyl cobyrinate diamide | cytosol | 2.5.1.17 | Pseudomonas_E_qingdaonensis_S5_bc5__testmultiplegenomes.RAST.CDS.3999 or Pseudomonas_E_qingdaonensis_S5_bc5__testmultiplegenomes.RAST.CDS.3592 | -
R05225 | 4 ATP + 4 H2O + 4 L-Glutamine + Adenosyl cobyrinate diamide -> 4 H+ + 4 ADP + 4 Phosphate + 4 L-Glutamate + Adenosyl-cobyric acid | cytosol | 6.3.5.10 | Pseudomonas_E_qingdaonensis_S5_bc5__testmultiplegenomes.RAST.CDS.3586 or Pseudomonas_E_qingdaonensis_S5_bc5__testmultiplegenomes.RAST.CDS.3585 | -
adenosylcobyric acid R 1 aminopropan 2 yl phosphate ligase | ATP + Adenosyl-cobyric acid + D-1-Aminopropan-2-ol O-phosphate -> H+ + ADP + Phosphate + Adenosyl cobinamide phosphate | cytosol | 6.3.1.10 | Pseudomonas_E_qingdaonensis_S5_bc5__testmultiplegenomes.RAST.CDS.3588 or Pseudomonas_E_qingdaonensis_S5_bc5__testmultiplegenomes.RAST.CDS.3589 | -
R05222 | GTP + Adenosyl cobinamide phosphate -> H+ + Diphosphate + Adenosine-GDP-cobinamide | cytosol | 2.7.7.62 | Pseudomonas_E_qingdaonensis_S5_bc5__testmultiplegenomes.RAST.CDS.3584 | -
adenosylcobyric acid R 1 aminopropan 2 ol ligase ADP forming | ATP + Adenosyl-cobyric acid + 1-Aminopropan-2-ol -> H+ + ADP + Phosphate + Adenosyl cobinamide | cytosol | 6.3.1.10 | Pseudomonas_E_qingdaonensis_S5_bc5__testmultiplegenomes.RAST.CDS.3589 or Pseudomonas_E_qingdaonensis_S5_bc5__testmultiplegenomes.RAST.CDS.3588 | -
R05221 | ATP + Adenosyl cobinamide -> H+ + ADP + Adenosyl cobinamide phosphate | cytosol | 2.7.1.156 | Pseudomonas_E_qingdaonensis_S5_bc5__testmultiplegenomes.RAST.CDS.3584 | -
R06558 | GTP + Adenosyl cobinamide -> H+ + GDP + Adenosyl cobinamide phosphate | cytosol | 2.7.1.156 | Pseudomonas_E_qingdaonensis_S5_bc5__testmultiplegenomes.RAST.CDS.3584 | -
hydrogenobyrinic acid a c diamide cobalt cobalt ligase ADP forming | ATP + H2O + Co2+ + Hydrogenobyrinate a,c diamide -> 2 H+ + ADP + Phosphate + Cob(II)yrinate a,c diamide | cytosol | 6.6.1.2 | Pseudomonas_E_qingdaonensis_S5_bc5__testmultiplegenomes.RAST.CDS.2184 or Pseudomonas_E_qingdaonensis_S5_bc5__testmultiplegenomes.RAST.CDS.2183 or Pseudomonas_E_qingdaonensis_S5_bc5__testmultiplegenomes.RAST.CDS.2185 | -
L threonine O 3 phosphate carboxy lyase | H+ + L-Threonine O-3-phosphate -> CO2 + D-1-Aminopropan-2-ol O-phosphate | cytosol | 4.1.1.81 | Pseudomonas_E_qingdaonensis_S5_bc5__testmultiplegenomes.RAST.CDS.3587 | -
ATP cobinamide Cobeta adenosyltransferase | ATP + H+ + Cobinamide -> Inorganic triphosphate + Adenosyl cobinamide | cytosol | 2.5.1.17 | Pseudomonas_E_qingdaonensis_S5_bc5__testmultiplegenomes.RAST.CDS.3999 or Pseudomonas_E_qingdaonensis_S5_bc5__testmultiplegenomes.RAST.CDS.3592 or Pseudomonas_E_qingdaonensis_S5_bc5__testmultiplegenomes.RAST.CDS.3592 | -
cobyrinate L glutamine amido ligase ADP forming | 2 ATP + 2 H2O + 2 L-Glutamine + Cobyrinate -> 2 H+ + 2 ADP + 2 Phosphate + 2 L-Glutamate + Cob(II)yrinate a,c diamide | cytosol | 6.3.5.11 | Pseudomonas_E_qingdaonensis_S5_bc5__testmultiplegenomes.RAST.CDS.3591 | -